folate transformations I in an organism or community that the file does not name
Subsystem of MAGs_co_7478 (ParkinsonLab/ChickenGIT_modeling), a genome-scale metabolic model of an organism or community that the file does not name. It holds 3 reactions and 2 genes.

- ATP + Formate + Tetrahydrofolate -> ADP + Phosphate + 10-Formyltetrahydrofolate in the cytosol. Formate:tetrahydrofolate ligase (ADP-forming) (EC 6.3.4.3), encoded by MAGs_co_7478_fna201_1632_1. KEGG R00943; MetaNetX MNXR99672.
- H2O + 5-10-Methenyltetrahydrofolate <-> H+ + 10-Formyltetrahydrofolate in the cytosol. 5,10-Methenyltetrahydrofolate 5-hydrolase(decyclizing) (EC 3.5.4.9), encoded by MAGs_co_7478_fna82_2015_2827. KEGG R01655; MetaNetX MNXR101748.
- NADP + 5-10-Methylenetetrahydrofolate <-> NADPH + 5-10-Methenyltetrahydrofolate in the cytosol. 5,10-methylenetetrahydrofolate:NADP+ oxidoreductase (EC 1.5.1.5), encoded by MAGs_co_7478_fna82_2015_2827. KEGG R01220; MetaNetX MNXR101749.